AGORA2 Escherichia coli KTE85: Beta-alanine metabolism
Organism: Escherichia coli KTE85
8 reactions and 20 genes.

1. Aminobutyraldehyde Dehydrogenase (ABUTD), EC 1.2.1.-, 1.2.1.19, 1.2.1.3
   4-Aminobutanal + Water + Nicotinamide adenine dinucleotide → 4-Aminobutanoate + 2 proton + Nicotinamide adenine dinucleotide - reduced  (cytosol)
   Genes: (WP_000115979.1 or WP_000153502.1 or WP_001075694.1 or WP_000997839.1 or WP_001540054.1) or WGO_RS16725 or (WP_000799949.1 or WGO_RS05245 or WP_001289157.1) or WGO_RS16845

2. 4-Aminobutyraldehyde:nad[c]+ oxidoreductase (ABUTR), EC 1.2.1.3
   4-Aminobutanal + Water + Nicotinamide adenine dinucleotide phosphate ⇌ 4-Aminobutanoate + 2 proton + Nicotinamide adenine dinucleotide phosphate - reduced  (cytosol)
   Genes: WP_000115979.1 or WP_000153502.1 or WP_001075694.1 or WP_000997839.1 or WP_001540054.1

3. Aspartate 1-Decarboxylase (ASP1DC), EC 4.1.1.11, 4.1.1.15
   L-aspartate + proton → beta-alanine + Carbon dioxide  (cytosol)
   Genes: 1169364.3.31.peg

4. beta-Alanyl-N(pai)-methyl-L-histidine hydrolase (BAMHH)
   Anserine + Water ⇌ 3-Methylhistidine + beta-alanine  (cytosol)
   Genes: WP_001540254.1

5. N-(D-1-carboxyethyl)-beta-alanine:NAD+ oxidoreductase(beta-alanine-forming) (CEBALAOR)
   beta-Alanopine + Water + Nicotinamide adenine dinucleotide ⇌ beta-alanine + proton + Nicotinamide adenine dinucleotide - reduced + Pyruvate  (cytosol)
   Genes: WGO_RS24375 or WP_000624375.1 or WGO_RS03690

6. N-Acetyl-beta-alanine amidohydrolase (NABALAAH)
   Water + N-Acetyl-beta-alanine ⇌ Acetate + beta-alanine  (cytosol)
   Genes: WP_000271154.1 or WGO_RS20685 or WP_001298321.1

7. beta-Alanyl-CoA cmmonia-lyase (BACOAAL)
   beta-Alanyl-CoA ⇌ proton + Ammonium + acryloyl-CoA(4-)  (cytosol)
   Genes: WGO_RS02175 or WP_001230079.1

8. Beta-Aminopropion Aldehyde:NAD+ Oxidoreductase (BAMPPALDOX)
   beta-Aminopropion aldehyde + Water + Nicotinamide adenine dinucleotide → beta-alanine + 2 proton + Nicotinamide adenine dinucleotide - reduced  (cytosol)
   Genes: (WP_000997839.1 or WP_001075694.1 or WP_001540054.1 or WP_000153502.1 or WP_000115979.1) or WGO_RS16845

Genes: WP_000115979.1, WP_000153502.1, WP_001075694.1, WP_000997839.1, WP_001540054.1, WGO_RS16725, WP_000799949.1, WGO_RS05245, WP_001289157.1, WGO_RS16845, 1169364.3.31.peg, WGO_RS02175, WP_001230079.1, WP_001540254.1, WGO_RS24375, WP_000624375.1, WGO_RS03690, WP_000271154.1, WGO_RS20685, WP_001298321.1